Cofactor and Prosthetic Group Biosynthesis in an organism or community that the file does not name
Subsystem of NP_bin_8_pep (JianfengLiu1/Biohydrogen_GEMs_iMeta), a genome-scale metabolic model of an organism or community that the file does not name. It holds 42 reactions and 33 genes.
The model file names no subsystems; reactions are grouped by the subsystem or pathway that their identifiers have in BiGG, VMH, KEGG or MetaCyc, so a group may be only a fragment of its pathway.

- Dethiobiotin + 2 Sulfur <=> Biotin + Hydrogen sulfide in the cytosol. Biotin synthase (EC 2.8.1.6), encoded by NP_bin_8_GM001141.
- 4-Aminobenzoate + 6-hydroxymethyl-dihydropterin pyrophosphate => Dihydropteroate + Diphosphate in the cytosol. Dihydropteroate synthase (EC 2.5.1.15), no gene assigned.
- ATP + Dihydropteroate + L-Glutamate => ADP + 7,8-Dihydrofolate + H+ + Phosphate in the cytosol. Dihydrofolate synthase (EC 6.3.2.12, 6.3.2.17), encoded by NP_bin_8_GM000219.
- 7,8-Dihydrofolate + H+ + NADPH <=> NADP+ + 5,6,7,8-Tetrahydrofolate in the cytosol. Dihydrofolate reductase (EC 1.5.1.3), encoded by NP_bin_8_GM000959.
- 1-hydroxy-2-methyl-2-(E)-butenyl 4-diphosphate + H+ + NADH => Dimethylallyl diphosphate + H2O + NAD+ in the cytosol. 1-hydroxy-2-methyl-2-(E)-butenyl 4-diphosphate reductase (dmpp) (EC 1.17.1.2), encoded by NP_bin_8_GM000809 or NP_bin_8_GM001505.
- Dimethylallyl diphosphate + Isopentenyl diphosphate => Geranyl diphosphate + Diphosphate in the cytosol. Dimethylallyltranstransferase (EC 2.5.1.1), encoded by NP_bin_8_GM000701.
- Geranyl diphosphate + Isopentenyl diphosphate => Farnesyl diphosphate + Diphosphate in the cytosol. Geranyltranstransferase (EC 2.5.1.10), encoded by NP_bin_8_GM000701.
- Farnesyl diphosphate + 5 Isopentenyl diphosphate => All-trans-Octaprenyl diphosphate + 5 Diphosphate in the cytosol. Octaprenyl pyrophosphate synthase (EC 2.5.1.90), encoded by NP_bin_8_GM001362.
- 1,4-Dihydroxy-2-naphthoate + H+ + All-trans-Octaprenyl diphosphate => 2-Demethylmenaquinol 8 + CO2 + Diphosphate in the cytosol. 1,4-dihydroxy-2-naphthoate octaprenyltransferase (EC 2.5.1.74), encoded by NP_bin_8_GM001338 and NP_bin_8_GM001399.
- 2-Demethylmenaquinol 8 + S-Adenosyl-L-methionine => S-Adenosyl-L-homocysteine + H+ + Menaquinol 8 in the cytosol. S-adenosylmethione:2-demthylmenaquinole methyltransferase (menaquinone 8) (EC 2.1.1.163), encoded by NP_bin_8_GM001512.
- Farnesyl diphosphate + 8 Isopentenyl diphosphate + H+ => 8 Diphosphate + Undecaprenyl diphosphate in the cytosol. Undecaprenyl diphosphate synthase (EC 2.5.1.31), encoded by NP_bin_8_GM000127.
- D-Erythrose 4-phosphate + H2O + NAD+ <=> 4-Phospho-D-erythronate + 2 H+ + NADH in the cytosol. Erythrose 4-phosphate dehydrogenase (EC 1.2.1.72), encoded by NP_bin_8_GM001273.
- 4-Phospho-D-erythronate + NAD+ <=> H+ + NADH + 2-Oxo-3-hydroxy-4-phosphobutanoate in the cytosol. Erythronate 4-phosphate (4per) dehydrogenase (EC 1.1.1.290), encoded by NP_bin_8_GM001279.
- L-Glutamate + 2-Oxo-3-hydroxy-4-phosphobutanoate <=> 2-Oxoglutarate + O-Phospho-4-hydroxy-L-threonine in the cytosol. O-Phospho-4-hydroxy-L-threonine:2-oxoglutarate aminotransferase (EC 2.6.1.52), encoded by NP_bin_8_GM000839.
- 1-deoxy-D-xylulose 5-phosphate + NAD+ + O-Phospho-4-hydroxy-L-threonine => CO2 + 2 H2O + H+ + NADH + Pyridoxine 5'-phosphate + Phosphate in the cytosol. Pyridoxine 5'-phosphate synthase, encoded by NP_bin_8_GM001012 or (NP_bin_8_GM000129 and NP_bin_8_GM001012).
- O2 + Pyridoxine 5'-phosphate => Hydrogen peroxide + Pyridoxal 5'-phosphate in the cytosol. Pyridoxine 5'-phosphate oxidase (EC 1.4.3.5), no gene assigned.
- D-Alanine + Pyridoxal 5'-phosphate => Pyridoxamine 5'-phosphate + Pyruvate in the cytosol. D-alanine transaminase, encoded by NP_bin_8_GM000532.
- H2O + O2 + Pyridoxamine 5'-phosphate => Hydrogen peroxide + Ammonium + Pyridoxal 5'-phosphate in the cytosol. Pyridoxamine 5'-phosphate oxidase (EC 1.4.3.5), no gene assigned.
- L-Alanine + Pyridoxal 5'-phosphate => Pyridoxamine 5'-phosphate + Pyruvate in the cytosol. Alanine transaminase, encoded by NP_bin_8_GM000532.
- Glyceraldehyde 3-phosphate + H+ + Pyruvate => CO2 + 1-deoxy-D-xylulose 5-phosphate in the cytosol. 1-deoxy-D-xylulose 5-phosphate synthase (EC 2.2.1.7), encoded by NP_bin_8_GM001037.
- 1-deoxy-D-xylulose 5-phosphate + H+ + NADPH => 2-C-methyl-D-erythritol 4-phosphate + NADP+ in the cytosol. 1-deoxy-D-xylulose reductoisomerase (EC 1.1.1.267), no gene assigned.
- 2-C-methyl-D-erythritol 4-phosphate + CTP + H+ => 4-(cytidine 5'-diphospho)-2-C-methyl-D-erythritol + Diphosphate in the cytosol. 2-C-methyl-D-erythritol 4-phosphate cytidylyltransferase (EC 2.7.7.60), encoded by NP_bin_8_GM001126.
- 4-(cytidine 5'-diphospho)-2-C-methyl-D-erythritol + ATP => 2-phospho-4-(cytidine 5'-diphospho)-2-C-methyl-D-erythritol + ADP + H+ in the cytosol. 4-(cytidine 5'-diphospho)-2-C-methyl-D-erythritol kinase (EC 2.7.1.148), encoded by NP_bin_8_GM000878.
- 2-phospho-4-(cytidine 5'-diphospho)-2-C-methyl-D-erythritol => 2-C-methyl-D-erythritol 2,4-cyclodiphosphate + CMP in the cytosol. 2-C-methyl-D-erythritol 2,4-cyclodiphosphate synthase (EC 4.6.1.12), encoded by NP_bin_8_GM000375.
- ATP + GDP => AMP + H+ + Guanosine 3',5'-bis(diphosphate) in the cytosol. GDP diphosphokinase (EC 2.7.6.5), encoded by NP_bin_8_GM001028.
- H2O + Guanosine 3',5'-bis(diphosphate) => GDP + Diphosphate in the cytosol. Guanosine-3',5'-bis(diphosphate) 3'-diphosphatase (EC 3.1.7.2), encoded by NP_bin_8_GM001028 or NP_bin_8_GM001383.
- GTP + H2O => 2-Amino-4-hydroxy-6-(erythro-1,2,3-trihydroxypropyl)dihydropteridine triphosphate + Formate + H+ in the cytosol. GTP cyclohydrolase I (EC 3.5.4.16), encoded by NP_bin_8_GM001075.
- 2-Amino-4-hydroxy-6-(erythro-1,2,3-trihydroxypropyl)dihydropteridine triphosphate + H2O => Dihydroneopterin monophosphate + H+ + Diphosphate in the cytosol. Dihydroneopterin triphosphate pyrophosphatase (EC 3.6.1.67), encoded by NP_bin_8_GM001469.
- Dihydroneopterin monophosphate + H2O => Dihydroneopterin + Phosphate in the cytosol. Dihydroneopterin monophosphate dephosphorylase (EC 3.6.1.-), encoded by NP_bin_8_GM001469.
- Dihydroneopterin <=> 6-hydroxymethyl dihydropterin + Glycolaldehyde in the cytosol. Dihydroneopterin aldolase reversible (EC 4.1.2.25), encoded by NP_bin_8_GM000274.
- ATP + GTP => AMP + Guanosine 3'-diphosphate 5'-triphosphate + H+ in the cytosol. GTP diphosphokinase (EC 2.7.6.5), encoded by NP_bin_8_GM001028.
- Guanosine 3'-diphosphate 5'-triphosphate + H2O => GTP + Diphosphate in the cytosol. Guanosine 3'-diphosphate 5'-triphosphate 3'-diphosphatase (EC 3.1.7.2), encoded by NP_bin_8_GM001028 or NP_bin_8_GM001383.
- 1-hydroxy-2-methyl-2-(E)-butenyl 4-diphosphate + H+ + NADH => H2O + Isopentenyl diphosphate + NAD+ in the cytosol. 1-hydroxy-2-methyl-2-(E)-butenyl 4-diphosphate reductase (ipdp) (EC 1.17.1.2), encoded by NP_bin_8_GM000809 or NP_bin_8_GM001505.
- Lipoyl-AMP => AMP + Lipoate (protein bound) in the cytosol. Lipoyl-adenylate protein ligase, encoded by NP_bin_8_GM000314.
- H2O + NAD+ => AMP + 2 H+ + NMN in the cytosol. NAD diphosphatase (EC 3.6.1.22, 3.6.1.9), encoded by NP_bin_8_GM001203.
- H2O + NMN => Ammonium + Nicotinate D-ribonucleotide in the cytosol. Nicotinamide-nucleotide amidase (EC 3.5.1.42), encoded by NP_bin_8_GM000271.
- ATP + NAD+ => ADP + H+ + NADP+ in the cytosol. NAD kinase (EC 2.7.1.23), encoded by NP_bin_8_GM000128.
- ATP + Deamino-NAD+ + Ammonium => AMP + H+ + NAD+ + Diphosphate in the cytosol. NAD synthase (nh3) (EC 6.3.1.5, 6.3.5.1), encoded by NP_bin_8_GM001182.
- ATP + H2O + Nicotinate + 5-Phospho-alpha-D-ribose 1-diphosphate => ADP + Nicotinate D-ribonucleotide + Phosphate + Diphosphate in the cytosol. Nicotinic acid mononucleotide pyrophosphorylase (EC 6.3.4.21), encoded by NP_bin_8_GM000717.
- O-Succinylbenzoyl-CoA => CoA + 1,4-Dihydroxy-2-naphthoate in the cytosol. Naphthoate synthase (EC 4.1.3.36), no gene assigned.
- ATP + Riboflavin C17H20N4O6 => ADP + FMN C17H19N4O9P + H+ in the cytosol. Riboflavin kinase (EC 2.7.1.26), encoded by NP_bin_8_GM001192.
- ATP + FMN C17H19N4O9P + H+ => FAD + Diphosphate in the cytosol. FMN adenylyltransferase (EC 2.7.7.2), encoded by NP_bin_8_GM001192.

Genes: NP_bin_8_GM000532, NP_bin_8_GM001512, NP_bin_8_GM001141, NP_bin_8_GM000878, NP_bin_8_GM000959, NP_bin_8_GM000219, NP_bin_8_GM001338, NP_bin_8_GM001399, NP_bin_8_GM000274, NP_bin_8_GM000701, NP_bin_8_GM000809, NP_bin_8_GM001505, NP_bin_8_GM001469, NP_bin_8_GM001037, NP_bin_8_GM001273, NP_bin_8_GM001192, NP_bin_8_GM001028, NP_bin_8_GM001383, NP_bin_8_GM001075, NP_bin_8_GM000314, NP_bin_8_GM000375, NP_bin_8_GM001126, NP_bin_8_GM001203, NP_bin_8_GM000128, NP_bin_8_GM001182, NP_bin_8_GM000717, NP_bin_8_GM000271, NP_bin_8_GM001362, NP_bin_8_GM000839, NP_bin_8_GM001012, NP_bin_8_GM000129, NP_bin_8_GM001279, NP_bin_8_GM000127